A KEGG organism pathway
Organism: Escherichia sp. F1 (Prokaryotes > Bacteria > Enterobacteria > Escherichia)
Genes are placed on KEGG's reference pathway by orthology. The organism may not use every step.
Only part of this genome's gene assignments is listed here.

Reaction sequence 1
Step 1: L-Aspartate => 4-Phospho-L-aspartate. ATP + L-Aspartate <=> ADP + 4-Phospho-L-aspartate (R00480, EC 2.7.2.4). Catalysed by aspartate kinase: lysC (ACK8NJ_22150); bifunctional aspartokinase / homoserine dehydrogenase 1: thrA (ACK8NJ_19855).
Step 2: 4-Phospho-L-aspartate => L-Aspartate 4-semialdehyde. L-Aspartate 4-semialdehyde + Orthophosphate + NADP+ <=> 4-Phospho-L-aspartate + NADPH + H+ (R02291, EC 1.2.1.11). Catalysed by aspartate-semialdehyde dehydrogenase: asd (ACK8NJ_01465).
Step 3: L-Aspartate 4-semialdehyde => (2S,4S)-4-Hydroxy-2,3,4,5-tetrahydrodipicolinate. L-Aspartate 4-semialdehyde + Pyruvate <=> (2S,4S)-4-Hydroxy-2,3,4,5-tetrahydrodipicolinate + H2O (R10147, EC 4.3.3.7). Catalysed by 4-hydroxy-tetrahydrodipicolinate synthase: dapA (ACK8NJ_06450).
Step 4: (2S,4S)-4-Hydroxy-2,3,4,5-tetrahydrodipicolinate => 2,3,4,5-Tetrahydrodipicolinate. 2,3,4,5-Tetrahydrodipicolinate + NAD+ + H2O <=> (2S,4S)-4-Hydroxy-2,3,4,5-tetrahydrodipicolinate + NADH + H+ (R04198, EC 1.17.1.8). Catalysed by 4-hydroxy-tetrahydrodipicolinate reductase: dapB (ACK8NJ_19710). Alternatively: 2,3,4,5-Tetrahydrodipicolinate + NADP+ + H2O <=> (2S,4S)-4-Hydroxy-2,3,4,5-tetrahydrodipicolinate + NADPH + H+ (R04199, EC 1.17.1.8). Catalysed by 4-hydroxy-tetrahydrodipicolinate reductase: dapB.
Step 5: 2,3,4,5-Tetrahydrodipicolinate => N-Succinyl-2-L-amino-6-oxoheptanedioate. Succinyl-CoA + 2,3,4,5-Tetrahydrodipicolinate + H2O <=> CoA + N-Succinyl-2-L-amino-6-oxoheptanedioate (R04365, EC 2.3.1.117). Catalysed by 2,3,4,5-tetrahydropyridine-2,6-dicarboxylate N-succinyltransferase: dapD (ACK8NJ_19025).
Step 6: N-Succinyl-2-L-amino-6-oxoheptanedioate <=> N-Succinyl-LL-2,6-diaminoheptanedioate. N-Succinyl-LL-2,6-diaminoheptanedioate + 2-Oxoglutarate <=> N-Succinyl-2-L-amino-6-oxoheptanedioate + L-Glutamate (R04475, EC 2.6.1.17). Catalysed by acetylornithine/N-succinyldiaminopimelate aminotransferase: argD (ACK8NJ_01835).
Step 7: N-Succinyl-LL-2,6-diaminoheptanedioate => LL-2,6-Diaminoheptanedioate. N-Succinyl-LL-2,6-diaminoheptanedioate + H2O <=> Succinate + LL-2,6-Diaminoheptanedioate (R02734, EC 3.5.1.18). Catalysed by succinyl-diaminopimelate desuccinylase: dapE (ACK8NJ_06490).
Step 8: LL-2,6-Diaminoheptanedioate <=> meso-2,6-Diaminoheptanedioate (R02735, EC 5.1.1.7). Catalysed by diaminopimelate epimerase: dapF (ACK8NJ_23245).
Step 9: meso-2,6-Diaminoheptanedioate => L-Lysine. meso-2,6-Diaminoheptanedioate <=> L-Lysine + CO2 (R00451, EC 4.1.1.20). Catalysed by diaminopimelate decarboxylase: lysA (ACK8NJ_04805).

Further reactions
- meso-2,6-Diaminoheptanedioate => UDP-N-acetylmuramoyl-L-alanyl-gamma-D-glutamyl-meso-2,6-diaminopimelate. ATP + UDP-N-acetylmuramoyl-L-alanyl-D-glutamate + meso-2,6-Diaminoheptanedioate <=> ADP + Orthophosphate + UDP-N-acetylmuramoyl-L-alanyl-gamma-D-glutamyl-meso-2,6-diaminopimelate (R02788, EC 6.3.2.13). Catalysed by UDP-N-acetylmuramoyl-L-alanyl-D-glutamate--2,6-diaminopimelate ligase: murE (ACK8NJ_19425).
- UDP-N-acetylmuramoyl-L-alanyl-gamma-D-glutamyl-meso-2,6-diaminopimelate => UDP-N-acetylmuramoyl-L-alanyl-D-glutamyl-6-carboxy-L-lysyl-D-alanyl-D-alanine. ATP + UDP-N-acetylmuramoyl-L-alanyl-gamma-D-glutamyl-meso-2,6-diaminopimelate + D-Alanyl-D-alanine <=> ADP + Orthophosphate + UDP-N-acetylmuramoyl-L-alanyl-D-glutamyl-6-carboxy-L-lysyl-D-alanyl-D-alanine (R04617, EC 6.3.2.10). Catalysed by UDP-N-acetylmuramoyl-tripeptide--D-alanyl-D-alanine ligase: murF (ACK8NJ_19420).
- L-Homoserine <=> L-Aspartate 4-semialdehyde. L-Homoserine + NAD+ <=> L-Aspartate 4-semialdehyde + NADH + H+ (R01773, EC 1.1.1.3). Catalysed by bifunctional aspartokinase / homoserine dehydrogenase 1: thrA.
- L-Homoserine <=> L-Aspartate 4-semialdehyde. L-Homoserine + NADP+ <=> L-Aspartate 4-semialdehyde + NADPH + H+ (R01775, EC 1.1.1.3). Catalysed by bifunctional aspartokinase / homoserine dehydrogenase 1: thrA.

This pathway is Lysine biosynthesis - Escherichia sp. F1.
KEGG pathway esf00300
Class: Metabolism > Amino acid metabolism

Modules complete in this genome
- Lysine biosynthesis, succinyl-DAP pathway, aspartate => lysine (M00016)
